# Biosynthesis of cofactors - Corynebacterium glutamicum ATCC 21831
KEGG pathway cgj01240
Organism: Corynebacterium glutamicum ATCC 21831 (Prokaryotes > Bacteria > Actinomycetota > Corynebacterium)
Derived from the reference map by orthology, which does not show that the pathway is active here.
Class: Pathway map

Heme biosynthesis, bacteria, glutamyl-tRNA => coproporphyrin III => heme (module M00926, complete in this genome):
1) L-Glutamyl-tRNA(Glu) => (S)-4-Amino-5-oxopentanoate. L-Glutamyl-tRNA(Glu) + NADPH + H+ <=> (S)-4-Amino-5-oxopentanoate + tRNA(Glu) + NADP+ (R04109, EC 1.2.1.70). Catalysed by glutamyl-tRNA reductase: AR0_02635.
2) (S)-4-Amino-5-oxopentanoate => 5-Aminolevulinate. 5-Aminolevulinate <=> (S)-4-Amino-5-oxopentanoate (R02272, EC 5.4.3.8). Catalysed by glutamate-1-semialdehyde 2,1-aminomutase: AR0_02735.
3) 5-Aminolevulinate => Porphobilinogen. 2 5-Aminolevulinate <=> Porphobilinogen + 2 H2O (R00036, EC 4.2.1.24). Catalysed by porphobilinogen synthase: AR0_02705.
4) Porphobilinogen => Hydroxymethylbilane. 4 Porphobilinogen + H2O <=> Hydroxymethylbilane + 4 Ammonia (R00084, EC 2.5.1.61). Catalysed by hydroxymethylbilane synthase: AR0_02640.
5) Hydroxymethylbilane => Uroporphyrinogen III. Hydroxymethylbilane <=> Uroporphyrinogen III + H2O (R03165, EC 4.2.1.75). Catalysed by uroporphyrinogen III methyltransferase / synthase: AR0_02695.
6) Uroporphyrinogen III => Coproporphyrinogen III. Uroporphyrinogen III <=> Coproporphyrinogen III + 4 CO2 (R03197, EC 4.1.1.37). Catalysed by uroporphyrinogen decarboxylase: AR0_02725.
7) Coproporphyrinogen III => Coproporphyrin III. Coproporphyrinogen III + 3 Oxygen <=> Coproporphyrin III + 3 Hydrogen peroxide (R04178, EC 1.3.3.15). Catalysed by protoporphyrinogen/coproporphyrinogen III oxidase: AR0_02730.
8) Coproporphyrin III => Fe-coproporphyrin III. Fe-coproporphyrin III + 2 H+ <=> Coproporphyrin III + Fe2+ (R11329, EC 4.99.1.9). Catalysed by protoporphyrin/coproporphyrin ferrochelatase: AR0_08225.
9) Fe-coproporphyrin III => Heme. Fe-coproporphyrin III + 2 Hydrogen peroxide <=> Heme + 2 CO2 + 4 H2O (R11522, EC 1.3.98.5). Catalysed by hydrogen peroxide-dependent heme synthase: AR0_08935.

Tetrahydrofolate biosynthesis, GTP => THF (module M00126, complete in this genome):
1) GTP => Formamidopyrimidine nucleoside triphosphate. GTP + H2O <=> Formamidopyrimidine nucleoside triphosphate (R00428, EC 3.5.4.16). Catalysed by GTP cyclohydrolase IA: AR0_13070.
2) Formamidopyrimidine nucleoside triphosphate => 2,5-Diaminopyrimidine nucleoside triphosphate. Formamidopyrimidine nucleoside triphosphate + H2O <=> 2,5-Diaminopyrimidine nucleoside triphosphate + Formate (R05046, EC 3.5.4.16). Catalysed by GTP cyclohydrolase IA: AR0_13070.
3) 2,5-Diaminopyrimidine nucleoside triphosphate <=> 2,5-Diamino-6-(5'-triphosphoryl-3',4'-trihydroxy-2'-oxopentyl)-amino-4-oxopyrimidine (R05048, EC 3.5.4.16). Catalysed by GTP cyclohydrolase IA: AR0_13070.
4) 2,5-Diamino-6-(5'-triphosphoryl-3',4'-trihydroxy-2'-oxopentyl)-amino-4-oxopyrimidine => 7,8-Dihydroneopterin 3'-triphosphate. 7,8-Dihydroneopterin 3'-triphosphate + H2O <=> 2,5-Diamino-6-(5'-triphosphoryl-3',4'-trihydroxy-2'-oxopentyl)-amino-4-oxopyrimidine (R04639, EC 3.5.4.16). Catalysed by GTP cyclohydrolase IA: AR0_13070.
5) 7,8-Dihydroneopterin 3'-triphosphate => Dihydroneopterin phosphate. Reaction R04638. No gene is listed for this step.
6) Dihydroneopterin phosphate => 7,8-Dihydroneopterin. Reaction R04621. No gene is listed for this step.
* Alternative to steps 5-6: 7,8-Dihydroneopterin 3'-triphosphate => 7,8-Dihydroneopterin. 7,8-Dihydroneopterin 3'-triphosphate + 3 H2O <=> 7,8-Dihydroneopterin + 3 Orthophosphate (R04620, EC 3.1.3.1). Catalysed by alkaline phosphatase: AR0_11775; alkaline phosphatase D: AR0_10815.
7) 7,8-Dihydroneopterin => 6-(Hydroxymethyl)-7,8-dihydropterin. 7,8-Dihydroneopterin <=> Glycolaldehyde + 6-(Hydroxymethyl)-7,8-dihydropterin (R03504, EC 4.1.2.25). Catalysed by 7,8-dihydroneopterin aldolase/epimerase/oxygenase: AR0_13060.
8) 6-(Hydroxymethyl)-7,8-dihydropterin => 6-Hydroxymethyl-7,8-dihydropterin diphosphate. ATP + 6-(Hydroxymethyl)-7,8-dihydropterin <=> AMP + 6-Hydroxymethyl-7,8-dihydropterin diphosphate (R03503, EC 2.7.6.3). Catalysed by 2-amino-4-hydroxy-6-hydroxymethyldihydropteridine diphosphokinase: AR0_13055.
9) From the product of step 7: 6-(Hydroxymethyl)-7,8-dihydropterin => Dihydropteroate. 6-(Hydroxymethyl)-7,8-dihydropterin + 4-Aminobenzoate <=> Dihydropteroate + H2O (R03066, EC 2.5.1.15). Catalysed by dihydropteroate synthase: AR0_06055, AR0_13065.
10) From the product of step 8: 6-Hydroxymethyl-7,8-dihydropterin diphosphate => Dihydropteroate. 6-Hydroxymethyl-7,8-dihydropterin diphosphate + 4-Aminobenzoate <=> Diphosphate + Dihydropteroate (R03067, EC 2.5.1.15). Catalysed by dihydropteroate synthase: AR0_06055, AR0_13065.
11) Dihydropteroate => Dihydrofolate. ATP + Dihydropteroate + L-Glutamate <=> ADP + Orthophosphate + Dihydrofolate (R02237, EC 6.3.2.12, 6.3.2.17). Catalysed by dihydrofolate synthase / folylpolyglutamate synthase: AR0_11370.
12) Dihydrofolate <=> Tetrahydrofolate. Tetrahydrofolate + NAD+ <=> Dihydrofolate + NADH + H+ (R00936, EC 1.5.1.3). Catalysed by dihydrofolate reductase: AR0_04775. Alternatively: Tetrahydrofolate + NADP+ <=> Dihydrofolate + NADPH + H+ (R00939, EC 1.5.1.3). Catalysed by dihydrofolate reductase: AR0_04775.

Pyrimidine ribonucleotide biosynthesis, UMP => UDP/UTP,CDP/CTP (module M00052, complete in this genome):
1) UMP <=> UDP. ATP + UMP <=> ADP + UDP (R00158, EC 2.7.4.22). Catalysed by uridylate kinase: pyrH (AR0_09555).
2) UDP <=> UTP. ATP + UDP <=> ADP + UTP (R00156, EC 2.7.4.6). Catalysed by nucleoside-diphosphate kinase: AR0_11345.
3) UTP => CTP. ATP + UTP + Ammonia <=> ADP + Orthophosphate + CTP (R00571, EC 6.3.4.2). Catalysed by CTP synthase: AR0_07620. Alternatively: ATP + UTP + L-Glutamine + H2O <=> ADP + Orthophosphate + CTP + L-Glutamate (R00573, EC 6.3.4.2). Catalysed by CTP synthase: AR0_07620.
4) CTP <=> CDP. ATP + CDP <=> ADP + CTP (R00570, EC 2.7.4.6). Catalysed by nucleoside-diphosphate kinase: AR0_11345.

Pantothenate biosynthesis, valine/L-aspartate => pantothenate (module M00119, complete in this genome):
1) L-Valine <=> 3-Methyl-2-oxobutanoic acid. L-Valine + 2-Oxoglutarate <=> 3-Methyl-2-oxobutanoic acid + L-Glutamate (R01214, EC 2.6.1.42). Catalysed by branched-chain amino acid aminotransferase: AR0_10475.
2) 3-Methyl-2-oxobutanoic acid => 2-Dehydropantoate. 5,10-Methylenetetrahydrofolate + 3-Methyl-2-oxobutanoic acid + H2O <=> Tetrahydrofolate + 2-Dehydropantoate (R01226, EC 2.1.2.11). Catalysed by 3-methyl-2-oxobutanoate hydroxymethyltransferase: AR0_00870.
3) 2-Dehydropantoate => (R)-Pantoate. (R)-Pantoate + NADP+ <=> 2-Dehydropantoate + NADPH + H+ (R02472, EC 1.1.1.169). Catalysed by 2-dehydropantoate 2-reductase: AR0_05945.
4) New starting compound: L-Aspartate => beta-Alanine. L-Aspartate <=> beta-Alanine + CO2 (R00489, EC 4.1.1.11). Catalysed by aspartate 1-decarboxylase: AR0_00970.
5) (R)-Pantoate + beta-Alanine => Pantothenate. ATP + (R)-Pantoate + beta-Alanine <=> AMP + Diphosphate + Pantothenate (R02473, EC 6.3.2.1). Catalysed by pantoate--beta-alanine ligase: AR0_00865, AR0_13035.

Coenzyme A biosynthesis, pantothenate => CoA (module M00120, complete in this genome):
1) Pantothenate => D-4'-Phosphopantothenate. ATP + Pantothenate <=> ADP + D-4'-Phosphopantothenate (R03018, EC 2.7.1.33). Catalysed by type I pantothenate kinase: AR0_05485.
2) D-4'-Phosphopantothenate => (R)-4'-Phosphopantothenoyl-L-cysteine. CTP + D-4'-Phosphopantothenate + L-Cysteine <=> CMP + Diphosphate + (R)-4'-Phosphopantothenoyl-L-cysteine (R04231, EC 6.3.2.5). Catalysed by phosphopantothenoylcysteine decarboxylase / phosphopantothenate---cysteine ligase: AR0_08525.
3) (R)-4'-Phosphopantothenoyl-L-cysteine => Pantetheine 4'-phosphate. (R)-4'-Phosphopantothenoyl-L-cysteine <=> Pantetheine 4'-phosphate + CO2 (R03269, EC 4.1.1.36). Catalysed by phosphopantothenoylcysteine decarboxylase / phosphopantothenate---cysteine ligase: AR0_08525.
4) Pantetheine 4'-phosphate => Dephospho-CoA. ATP + Pantetheine 4'-phosphate <=> Diphosphate + Dephospho-CoA (R03035, EC 2.7.7.3). Catalysed by pantetheine-phosphate adenylyltransferase: AR0_07155.
5) Dephospho-CoA => CoA. ATP + Dephospho-CoA <=> ADP + CoA (R00130, EC 2.7.1.24). Catalysed by dephospho-CoA kinase: AR0_07325.

Adenine ribonucleotide biosynthesis, IMP => ADP,ATP (module M00049, complete in this genome):
1) IMP => N6-(1,2-Dicarboxyethyl)-AMP. GTP + IMP + L-Aspartate <=> GDP + Orthophosphate + N6-(1,2-Dicarboxyethyl)-AMP (R01135, EC 6.3.4.4). Catalysed by adenylosuccinate synthase: AR0_13400.
2) N6-(1,2-Dicarboxyethyl)-AMP => AMP. N6-(1,2-Dicarboxyethyl)-AMP <=> Fumarate + AMP (R01083, EC 4.3.2.2). Catalysed by adenylosuccinate lyase: AR0_12510.
3) AMP => ADP. ATP + AMP <=> 2 ADP (R00127, EC 2.7.4.3). Catalysed by adenylate kinase: AR0_03400.
4) ADP => ATP. ATP + NDP <=> ADP + Nucleoside triphosphate (R00331, EC 2.7.4.6). Catalysed by nucleoside-diphosphate kinase: AR0_11345.

Lipoic acid biosynthesis, plants and bacteria, octanoyl-ACP => dihydrolipoyl-E2/H (module M00881, complete in this genome):
1) Octanoyl-[acp] => [Lipoyl-carrier protein E2]-N6-octanoyl-L-lysine. Octanoyl-[acp] + Lipoyl-carrier protein E2 <=> [Lipoyl-carrier protein E2]-N6-octanoyl-L-lysine + Acyl-carrier protein (R12427, EC 2.3.1.181). Catalysed by lipoyl(octanoyl) transferase: AR0_10505.
2) [Lipoyl-carrier protein E2]-N6-octanoyl-L-lysine => Enzyme N6-(dihydrolipoyl)lysine. [Lipoyl-carrier protein E2]-N6-octanoyl-L-lysine + [Fe-S] cluster scaffold protein carrying a [4Fe-4S]2+ cluster + 2 S-Adenosyl-L-methionine + 2 Reduced [2Fe-2S] ferredoxin + 8 H+ <=> Enzyme N6-(dihydrolipoyl)lysine + [Fe-S] cluster scaffold protein + 2 Hydrogen sulfide + 4 Fe2+ + 2 L-Methionine + 2 5'-Deoxyadenosine + 2 Oxidized [2Fe-2S] ferredoxin (R12423, EC 2.8.1.8). Catalysed by lipoyl synthase: AR0_10510.
3) From the substrate of step 1: Octanoyl-[acp] => [Glycine cleavage system H]-N6-octanoyl-L-lysine. Octanoyl-[acp] + Glycine cleavage system H <=> [Glycine cleavage system H]-N6-octanoyl-L-lysine + Acyl-carrier protein (R12428, EC 2.3.1.181). Catalysed by lipoyl(octanoyl) transferase: AR0_10505.
4) [Glycine cleavage system H]-N6-octanoyl-L-lysine => Dihydrolipoylprotein. [Glycine cleavage system H]-N6-octanoyl-L-lysine + [Fe-S] cluster scaffold protein carrying a [4Fe-4S]2+ cluster + 2 S-Adenosyl-L-methionine + 2 Reduced [2Fe-2S] ferredoxin + 8 H+ <=> Dihydrolipoylprotein + [Fe-S] cluster scaffold protein + 2 Hydrogen sulfide + 4 Fe2+ + 2 L-Methionine + 2 5'-Deoxyadenosine + 2 Oxidized [2Fe-2S] ferredoxin (R12424, EC 2.8.1.8). Catalysed by lipoyl synthase: AR0_10510.

Riboflavin biosynthesis, plants and bacteria, GTP => riboflavin/FMN/FAD (module M00125, partly present):
1) GTP => 2,5-Diamino-6-(5-phospho-D-ribosylamino)pyrimidin-4(3H)-one. GTP + 4 H2O <=> Formate + 2,5-Diamino-6-(5-phospho-D-ribosylamino)pyrimidin-4(3H)-one + 2 Orthophosphate (R00425, EC 3.5.4.25). Catalysed by 3,4-dihydroxy 2-butanone 4-phosphate synthase / GTP cyclohydrolase II: AR0_08480.
2) 2,5-Diamino-6-(5-phospho-D-ribosylamino)pyrimidin-4(3H)-one => 5-Amino-6-(5'-phosphoribosylamino)uracil. 2,5-Diamino-6-(5-phospho-D-ribosylamino)pyrimidin-4(3H)-one + H2O <=> 5-Amino-6-(5'-phosphoribosylamino)uracil + Ammonia (R03459, EC 3.5.4.26). Catalysed by diaminohydroxyphosphoribosylaminopyrimidine deaminase / 5-amino-6-(5-phosphoribosylamino)uracil reductase: AR0_08490.
3) 5-Amino-6-(5'-phosphoribosylamino)uracil => 5-Amino-6-(5'-phospho-D-ribitylamino)uracil. 5-Amino-6-(5'-phospho-D-ribitylamino)uracil + NADP+ <=> 5-Amino-6-(5'-phosphoribosylamino)uracil + NADPH + H+ (R03458, EC 1.1.1.193). Catalysed by diaminohydroxyphosphoribosylaminopyrimidine deaminase / 5-amino-6-(5-phosphoribosylamino)uracil reductase: AR0_08490.
4) 5-Amino-6-(5'-phospho-D-ribitylamino)uracil => 5-Amino-6-(1-D-ribitylamino)uracil. Reaction R07280. No gene is listed for this step.
5) New starting compound: D-Ribulose 5-phosphate => L-3,4-Dihydroxybutan-2-one 4-phosphate. D-Ribulose 5-phosphate <=> L-3,4-Dihydroxybutan-2-one 4-phosphate + Formate (R07281, EC 4.1.99.12). Catalysed by 3,4-dihydroxy 2-butanone 4-phosphate synthase / GTP cyclohydrolase II: AR0_08480.
6) 5-Amino-6-(1-D-ribitylamino)uracil + L-3,4-Dihydroxybutan-2-one 4-phosphate => 6,7-Dimethyl-8-(D-ribityl)lumazine. 5-Amino-6-(1-D-ribitylamino)uracil + L-3,4-Dihydroxybutan-2-one 4-phosphate <=> 6,7-Dimethyl-8-(D-ribityl)lumazine + 2 H2O + Orthophosphate (R04457, EC 2.5.1.78). Catalysed by 6,7-dimethyl-8-ribityllumazine synthase: AR0_08475.
7) 6,7-Dimethyl-8-(D-ribityl)lumazine => Riboflavin. 2 6,7-Dimethyl-8-(D-ribityl)lumazine <=> Riboflavin + 5-Amino-6-(1-D-ribitylamino)uracil (R00066, EC 2.5.1.9). Catalysed by riboflavin synthase: AR0_08485.
8) Riboflavin => FMN. ATP + Riboflavin <=> ADP + FMN (R00549, EC 2.7.1.26). Catalysed by riboflavin kinase / FMN adenylyltransferase: AR0_09330.
9) FMN => FAD. ATP + FMN <=> Diphosphate + FAD (R00161, EC 2.7.7.2). Catalysed by riboflavin kinase / FMN adenylyltransferase: AR0_09330.

Heme biosynthesis, plants and bacteria, glutamate => heme (module M00121, partly present):
1) L-Glutamate => L-Glutamyl-tRNA(Glu). Reaction R05578. No gene is listed for this step.
2) L-Glutamyl-tRNA(Glu) => (S)-4-Amino-5-oxopentanoate. Reaction R04109 (AR0_02635), as in step 1 of module M00926.
3) (S)-4-Amino-5-oxopentanoate => 5-Aminolevulinate. Reaction R02272 (AR0_02735), as in step 2 of module M00926.
4) 5-Aminolevulinate => Porphobilinogen. Reaction R00036 (AR0_02705), as in step 3 of module M00926.
5) Porphobilinogen => Hydroxymethylbilane. Reaction R00084 (AR0_02640), as in step 4 of module M00926.
6) Hydroxymethylbilane => Uroporphyrinogen III. Reaction R03165 (AR0_02695), as in step 5 of module M00926.
7) Uroporphyrinogen III => Coproporphyrinogen III. Reaction R03197 (AR0_02725), as in step 6 of module M00926.
8) Coproporphyrinogen III => Protoporphyrinogen IX. Reaction R03220 or R06895. No gene is listed for this step.
9) Protoporphyrinogen IX => Protoporphyrin. Protoporphyrinogen IX + 3 Oxygen <=> Protoporphyrin + 3 Hydrogen peroxide (R03222, EC 1.3.3.4). Catalysed by protoporphyrinogen/coproporphyrinogen III oxidase: AR0_02730.
10) Protoporphyrin => Heme. Protoporphyrin + Fe2+ <=> Heme + 2 H+ (R00310, EC 4.98.1.1). Catalysed by protoporphyrin/coproporphyrin ferrochelatase: AR0_08225.

Cobalamin biosynthesis, cobyrinate a,c-diamide => cobalamin (module M00122, partly present):
1) Cob(II)yrinate a,c diamide => Adenosyl cobyrinate a,c diamide. 2 ATP + 2 Cob(II)yrinate a,c diamide + [Reduced NADPH---hemoprotein reductase] <=> 2 Triphosphate + 2 Adenosyl cobyrinate a,c diamide + [Oxidized NADPH---hemoprotein reductase] (R12184, EC 2.5.1.17). Catalysed by cob(I)alamin adenosyltransferase: AR0_12290.
2) Adenosyl cobyrinate a,c diamide => Adenosyl cobyrinate hexaamide. Reaction R05225. No gene is listed for this step.
3) Adenosyl cobyrinate hexaamide => Adenosyl cobinamide. Reaction R07302. No gene is listed for this step.
4) Adenosyl cobinamide => Adenosyl cobinamide phosphate. Adenosyl cobinamide + ATP <=> Adenosyl cobinamide phosphate + ADP (R05221, EC 2.7.1.156). Catalysed by adenosylcobinamide kinase / adenosylcobinamide-phosphate guanylyltransferase: AR0_10455. Alternatively: Adenosyl cobinamide + GTP <=> Adenosyl cobinamide phosphate + GDP (R06558, EC 2.7.1.156). Catalysed by adenosylcobinamide kinase / adenosylcobinamide-phosphate guanylyltransferase: AR0_10455.
5) Adenosyl cobinamide phosphate => Adenosine-GDP-cobinamide. Adenosyl cobinamide phosphate + GTP <=> Adenosine-GDP-cobinamide + Diphosphate (R05222, EC 2.7.7.62). Catalysed by adenosylcobinamide kinase / adenosylcobinamide-phosphate guanylyltransferase: AR0_10455.
6) New starting compound: Dimethylbenzimidazole => N1-(5-Phospho-alpha-D-ribosyl)-5,6-dimethylbenzimidazole. Nicotinate D-ribonucleotide + Dimethylbenzimidazole <=> Nicotinate + N1-(5-Phospho-alpha-D-ribosyl)-5,6-dimethylbenzimidazole + H+ (R04148, EC 2.4.2.21). Catalysed by nicotinate-nucleotide--dimethylbenzimidazole phosphoribosyltransferase: AR0_10460.
7) N1-(5-Phospho-alpha-D-ribosyl)-5,6-dimethylbenzimidazole => alpha-Ribazole. N1-(5-Phospho-alpha-D-ribosyl)-5,6-dimethylbenzimidazole + H2O <=> alpha-Ribazole + Orthophosphate (R04594, EC 3.1.3.73). Catalysed by ribonuclease H / adenosylcobalamin/alpha-ribazole phosphatase: AR0_10665.
8) Adenosine-GDP-cobinamide + alpha-Ribazole => Cobamide coenzyme. Cobamide coenzyme + GMP <=> Adenosine-GDP-cobinamide + alpha-Ribazole (R05223, EC 2.7.8.26). Catalysed by adenosylcobinamide-GDP ribazoletransferase: AR0_10465.

De novo pyrimidine biosynthesis, glutamine (+ PRPP) => UMP (module M00051, partly present):
1) L-Glutamine => Carbamoyl phosphate. 2 ATP + L-Glutamine + HCO3- + H2O <=> 2 ADP + Orthophosphate + L-Glutamate + Carbamoyl phosphate (R00575, EC 6.3.5.5). Catalysed by carbamoyl-phosphate synthase large subunit: carB (AR0_08550); carbamoyl-phosphate synthase small subunit: AR0_08555.
2) Carbamoyl phosphate => N-Carbamoyl-L-aspartate. Carbamoyl phosphate + L-Aspartate <=> Orthophosphate + N-Carbamoyl-L-aspartate (R01397, EC 2.1.3.2). Catalysed by aspartate carbamoyltransferase catalytic subunit: AR0_08565.
3) N-Carbamoyl-L-aspartate => (S)-Dihydroorotate. (S)-Dihydroorotate + H2O <=> N-Carbamoyl-L-aspartate (R01993, EC 3.5.2.3). Catalysed by dihydroorotase: pyrC (AR0_08560).
4) (S)-Dihydroorotate => Orotate. (S)-Dihydroorotate + Quinone <=> Orotate + Hydroquinone (R01868, EC 1.3.5.2). Catalysed by dihydroorotate dehydrogenase: AR0_08130.
5) Orotate + 5-Phospho-alpha-D-ribose 1-diphosphate => Orotidine 5'-phosphate. Orotidine 5'-phosphate + Diphosphate <=> Orotate + 5-Phospho-alpha-D-ribose 1-diphosphate (R01870, EC 2.4.2.10). Catalysed by orotate phosphoribosyltransferase: AR0_13435.
6) Orotidine 5'-phosphate => UMP. Orotidine 5'-phosphate <=> UMP + CO2 (R00965, EC 4.1.1.23). Catalysed by orotidine-5'-phosphate decarboxylase: AR0_08545.

Menaquinone biosynthesis, chorismate (+ polyprenyl-PP) => menaquinol (module M00116, partly present):
1) Chorismate <=> Isochorismate. Reaction R01717. No gene is listed for this step.
2) Isochorismate => 2-Succinyl-5-enolpyruvyl-6-hydroxy-3-cyclohexene-1-carboxylate. Isochorismate + 2-Oxoglutarate <=> 2-Succinyl-5-enolpyruvyl-6-hydroxy-3-cyclohexene-1-carboxylate + CO2 (R08165, EC 2.2.1.9). Catalysed by 2-succinyl-5-enolpyruvyl-6-hydroxy-3-cyclohexene-1-carboxylate synthase: AR0_02885.
3) 2-Succinyl-5-enolpyruvyl-6-hydroxy-3-cyclohexene-1-carboxylate => (1R,6R)-6-Hydroxy-2-succinylcyclohexa-2,4-diene-1-carboxylate. Reaction R08166. No gene is listed for this step.
4) (1R,6R)-6-Hydroxy-2-succinylcyclohexa-2,4-diene-1-carboxylate => 2-Succinylbenzoate. 2-Succinylbenzoate + H2O <=> (1R,6R)-6-Hydroxy-2-succinylcyclohexa-2,4-diene-1-carboxylate (R04031, EC 4.2.1.113). Catalysed by o-succinylbenzoate synthase: AR0_02880.
5) 2-Succinylbenzoate => 2-Succinylbenzoyl-CoA. ATP + 2-Succinylbenzoate + CoA <=> AMP + Diphosphate + 2-Succinylbenzoyl-CoA (R04030, EC 6.2.1.26). Catalysed by o-succinylbenzoate---CoA ligase: AR0_02800.
6) 2-Succinylbenzoyl-CoA => 1,4-Dihydroxy-2-naphthoyl-CoA. 2-Succinylbenzoyl-CoA <=> 1,4-Dihydroxy-2-naphthoyl-CoA + H2O (R07263, EC 4.1.3.36). Catalysed by naphthoate synthase: AR0_02865.
7) 1,4-Dihydroxy-2-naphthoyl-CoA => 1,4-Dihydroxy-2-naphthoate. Reaction R07262. No gene is listed for this step.
8) 1,4-Dihydroxy-2-naphthoate + all-trans-Polyprenyl diphosphate => Demethylmenaquinol. all-trans-Polyprenyl diphosphate + 1,4-Dihydroxy-2-naphthoate <=> Demethylmenaquinol + Diphosphate + CO2 (R10757, EC 2.5.1.74). Catalysed by 1,4-dihydroxy-2-naphthoate polyprenyltransferase: AR0_02790.
9) Demethylmenaquinol => Menaquinol. Demethylmenaquinol + S-Adenosyl-L-methionine <=> Menaquinol + S-Adenosyl-L-homocysteine (R09736, EC 2.1.1.163). Catalysed by demethylmenaquinone methyltransferase / 2-methoxy-6-polyprenyl-1,4-benzoquinol methylase: AR0_02905.

Thiamine biosynthesis, prokaryotes, AIR (+ DXP/glycine) => TMP/TPP (module M00895, partly present):
1) Sulfur-carrier protein => Adenylyl-[sulfur-carrier protein]. Reaction R07459. No gene is listed for this step.
2) Adenylyl-[sulfur-carrier protein] => Thiocarboxy-[sulfur-carrier protein]. Reaction R07461. No gene is listed for this step.
3) New starting compound: Glycine => Iminoglycine. Glycine + Oxygen <=> Iminoglycine + Hydrogen peroxide (R07463, EC 1.4.3.19). Catalysed by glycine oxidase: AR0_09625.
4) 1-Deoxy-D-xylulose 5-phosphate + Iminoglycine + Thiocarboxy-[sulfur-carrier protein] => 2-[(2R,5Z)-2-Carboxy-4-methylthiazol-5(2H)-ylidene]ethyl phosphate. 1-Deoxy-D-xylulose 5-phosphate + Iminoglycine + Thiocarboxy-[sulfur-carrier protein] <=> 2-[(2R,5Z)-2-Carboxy-4-methylthiazol-5(2H)-ylidene]ethyl phosphate + Sulfur-carrier protein + 2 H2O (R10247, EC 2.8.1.10). Catalysed by thiazole synthase: AR0_09635.
5) 2-[(2R,5Z)-2-Carboxy-4-methylthiazol-5(2H)-ylidene]ethyl phosphate => 2-(2-Carboxy-4-methylthiazol-5-yl)ethyl phosphate. Reaction R09977. No gene is listed for this step.
6) New starting compound: Aminoimidazole ribotide => 4-Amino-2-methyl-5-(phosphooxymethyl)pyrimidine. Aminoimidazole ribotide + S-Adenosyl-L-methionine <=> 4-Amino-2-methyl-5-(phosphooxymethyl)pyrimidine + 5'-Deoxyadenosine + L-Methionine + Formate + CO (R03472, EC 4.1.99.17). Catalysed by phosphomethylpyrimidine synthase: AR0_07010.
7) 4-Amino-2-methyl-5-(phosphooxymethyl)pyrimidine => 4-Amino-5-hydroxymethyl-2-methylpyrimidine diphosphate. ATP + 4-Amino-2-methyl-5-(phosphooxymethyl)pyrimidine <=> ADP + 4-Amino-5-hydroxymethyl-2-methylpyrimidine diphosphate (R04509, EC 2.7.4.7). Catalysed by hydroxymethylpyrimidine/phosphomethylpyrimidine kinase: AR0_07850.
8) 4-Amino-5-hydroxymethyl-2-methylpyrimidine diphosphate + 2-(2-Carboxy-4-methylthiazol-5-yl)ethyl phosphate => Thiamin monophosphate. 4-Amino-5-hydroxymethyl-2-methylpyrimidine diphosphate + 2-(2-Carboxy-4-methylthiazol-5-yl)ethyl phosphate <=> Thiamin monophosphate + Diphosphate + CO2 (R10712, EC 2.5.1.3). Catalysed by thiamine-phosphate pyrophosphorylase: AR0_09620.
9) Thiamin monophosphate => Thiamin diphosphate. ATP + Thiamin monophosphate <=> ADP + Thiamin diphosphate (R00617, EC 2.7.4.16). Catalysed by thiamine-monophosphate kinase: AR0_07125.

NAD biosynthesis, aspartate => quinolinate => NAD (module M00115, partly present):
1) L-Aspartate => Iminoaspartate. Reaction R00481 or R07410 or R07407. No gene is listed for this step.
2) Iminoaspartate => Quinolinate. Quinolinate + 2 H2O + Orthophosphate <=> Iminoaspartate + Glycerone phosphate (R04292, EC 2.5.1.72). Catalysed by quinolinate synthase: AR0_05845.
3) Quinolinate => Nicotinate D-ribonucleotide. Nicotinate D-ribonucleotide + Diphosphate + CO2 <=> Quinolinate + 5-Phospho-alpha-D-ribose 1-diphosphate (R03348, EC 2.4.2.19). Catalysed by nicotinate-nucleotide pyrophosphorylase (carboxylating): AR0_05840.
4) Nicotinate D-ribonucleotide => Deamino-NAD+. ATP + Nicotinate D-ribonucleotide <=> Diphosphate + Deamino-NAD+ (R03005, EC 2.7.7.18). Catalysed by nicotinate-nucleotide adenylyltransferase: AR0_11265.
5) Deamino-NAD+ => NAD+. ATP + Deamino-NAD+ + Ammonia <=> AMP + Diphosphate + NAD+ (R00189, EC 6.3.1.5). Catalysed by NAD+ synthase: AR0_12170.

Molybdenum cofactor biosynthesis, GTP => molybdenum cofactor (module M00880, partly present):
1) GTP => (8S)-3',8-Cyclo-7,8-dihydroguanosine 5'-triphosphate. GTP + S-Adenosyl-L-methionine + Reduced acceptor <=> (8S)-3',8-Cyclo-7,8-dihydroguanosine 5'-triphosphate + 5'-Deoxyadenosine + L-Methionine + Acceptor (R09394, EC 4.1.99.22). Catalysed by GTP 3',8-cyclase: AR0_06495.
2) (8S)-3',8-Cyclo-7,8-dihydroguanosine 5'-triphosphate => Precursor Z. (8S)-3',8-Cyclo-7,8-dihydroguanosine 5'-triphosphate + H2O <=> Precursor Z + Diphosphate (R11372, EC 4.6.1.17). Catalysed by cyclic pyranopterin monophosphate synthase: AR0_01355.
3) Precursor Z => Molybdopterin. Precursor Z + 2 Thiocarboxy-[sulfur-carrier protein] <=> Molybdopterin + 2 Sulfur-carrier protein (R09395, EC 2.8.1.12). Catalysed by molybdopterin synthase catalytic subunit: AR0_01345.
4) Molybdopterin => Adenylated molybdopterin. Reaction R09726. No gene is listed for this step.
5) Adenylated molybdopterin => Molybdoenzyme molybdenum cofactor. Adenylated molybdopterin + Molybdate <=> Molybdoenzyme molybdenum cofactor + AMP + H2O (R09735, EC 2.10.1.1). Catalysed by molybdopterin molybdotransferase: AR0_01360, AR0_04970, AR0_06490.

C1-unit interconversion, prokaryotes (module M00140, partly present):
1) Tetrahydrofolate => 5,10-Methylenetetrahydrofolate. 5,10-Methylenetetrahydrofolate + Glycine + H2O <=> Tetrahydrofolate + L-Serine (R00945, EC 2.1.2.1). Catalysed by glycine hydroxymethyltransferase: AR0_05490.
2) 5,10-Methylenetetrahydrofolate <=> 5,10-Methenyltetrahydrofolate. 5,10-Methylenetetrahydrofolate + NADP+ <=> 5,10-Methenyltetrahydrofolate + NADPH (R01220, EC 1.5.1.5). Catalysed by methylenetetrahydrofolate dehydrogenase (NADP+) / methenyltetrahydrofolate cyclohydrolase: AR0_03830.
3) 5,10-Methenyltetrahydrofolate <=> 10-Formyltetrahydrofolate. 5,10-Methenyltetrahydrofolate + H2O <=> 10-Formyltetrahydrofolate + H+ (R01655, EC 3.5.4.9). Catalysed by methylenetetrahydrofolate dehydrogenase (NADP+) / methenyltetrahydrofolate cyclohydrolase: AR0_03830.
4) 10-Formyltetrahydrofolate => Tetrahydrofolate. Reaction R00943. No gene is listed for this step.

Biotin biosynthesis, pimeloyl-ACP/CoA => biotin (module M00123, partly present):
1) Pimeloyl-[acyl-carrier protein] => 8-Amino-7-oxononanoate. Reaction R10124. No gene is listed for this step.
2) New starting compound: Pimeloyl-CoA => 8-Amino-7-oxononanoate. Reaction R03210. No gene is listed for this step.
3) 8-Amino-7-oxononanoate => 7,8-Diaminononanoate. S-Adenosyl-L-methionine + 8-Amino-7-oxononanoate <=> S-Adenosyl-4-methylthio-2-oxobutanoate + 7,8-Diaminononanoate (R03231, EC 2.6.1.62). Catalysed by adenosylmethionine---8-amino-7-oxononanoate aminotransferase: AR0_12550.
4) 7,8-Diaminononanoate => Dethiobiotin. ATP + 7,8-Diaminononanoate + CO2 <=> ADP + Orthophosphate + Dethiobiotin (R03182, EC 6.3.3.3). Catalysed by dethiobiotin synthetase: AR0_12555.
5) Dethiobiotin => Biotin. Dethiobiotin + Sulfur donor + 2 S-Adenosyl-L-methionine + 2 e- + 2 H+ <=> Biotin + 2 L-Methionine + 2 5'-Deoxyadenosine (R01078, EC 2.8.1.6). Catalysed by biotin synthase: AR0_00650.

Further reactions:
* Uroporphyrinogen III => Precorrin 2. 2 S-Adenosyl-L-methionine + Uroporphyrinogen III <=> 2 S-Adenosyl-L-homocysteine + Precorrin 2 (R03194, EC 2.1.1.107). Catalysed by uroporphyrinogen III methyltransferase / synthase: AR0_02695.
* Sirohydrochlorin => Cobalt-sirohydrochlorin. Sirohydrochlorin + Cobalt ion <=> Cobalt-sirohydrochlorin + 2 H+ (R05807, EC 4.99.1.3). Catalysed by sirohydrochlorin cobaltochelatase: AR0_13605.
* Cobalt-dihydro-precorrin 6 => Cobalt-precorrin 7. Cobalt-dihydro-precorrin 6 + S-Adenosyl-L-methionine <=> Cobalt-precorrin 7 + S-Adenosyl-L-homocysteine + CO2 (R07774, EC 2.1.1.196). Catalysed by precorrin-6B C5,15-methyltransferase / cobalt-precorrin-6B C5,C15-methyltransferase: AR0_07955.
* Cobalt-precorrin 7 => Cobalt-precorrin 8. Cobalt-precorrin 7 + S-Adenosyl-L-methionine <=> Cobalt-precorrin 8 + S-Adenosyl-L-homocysteine (R07775, EC 2.1.1.289). Catalysed by precorrin-6B C5,15-methyltransferase / cobalt-precorrin-6B C5,C15-methyltransferase: AR0_07955.
* Precorrin 3A => Precorrin 3B. Precorrin 3A + Oxygen + NADH + H+ <=> Precorrin 3B + NAD+ + H2O (R05217, EC 1.14.13.83). Catalysed by precorrin-3B synthase: AR0_07950.
* Precorrin 6Y => Precorrin 8X. 2 S-Adenosyl-L-methionine + Precorrin 6Y <=> 2 S-Adenosyl-L-homocysteine + Precorrin 8X + CO2 (R05149, EC 2.1.1.132). Catalysed by precorrin-6B C5,15-methyltransferase / cobalt-precorrin-6B C5,C15-methyltransferase: AR0_07955.
* 3-Ketoglutaryl-[acp] methyl ester => 3-Hydroxyglutaryl-[acp] methyl ester. 3-Ketoglutaryl-[acp] methyl ester + NADPH + H+ <=> 3-Hydroxyglutaryl-[acp] methyl ester + NADP+ (R10116, EC 1.1.1.100). Catalysed by 3-oxoacyl-[acyl-carrier protein] reductase: fabG (AR0_04180).
* 3-Ketopimeloyl-[acp] methyl ester => 3-Hydroxypimeloyl-[acp] methyl ester. 3-Ketopimeloyl-[acp] methyl ester + NADPH + H+ <=> 3-Hydroxypimeloyl-[acp] methyl ester + NADP+ (R10120, EC 1.1.1.100). Catalysed by 3-oxoacyl-[acyl-carrier protein] reductase: fabG.
* 2-Methoxy-6-all-trans-polyprenyl-1,4-benzoquinol => 5-Methoxy-2-methyl-3-(all-trans-polyprenyl)benzene-1,4-diol. S-Adenosyl-L-methionine + 2-Methoxy-6-all-trans-polyprenyl-1,4-benzoquinol <=> S-Adenosyl-L-homocysteine + 5-Methoxy-2-methyl-3-(all-trans-polyprenyl)benzene-1,4-diol (R09737, EC 2.1.1.201). Catalysed by demethylmenaquinone methyltransferase / 2-methoxy-6-polyprenyl-1,4-benzoquinol methylase: AR0_02905.
* D-Fructose 6-phosphate => D-Mannose 6-phosphate. D-Mannose 6-phosphate <=> D-Fructose 6-phosphate (R00772, EC 5.3.1.8). Catalysed by mannose-6-phosphate isomerase: AR0_02295.
* D-Mannose 1-phosphate => GDP-mannose. GTP + D-Mannose 1-phosphate <=> Diphosphate + GDP-mannose (R00885, EC 2.7.7.13). Catalysed by mannose-1-phosphate guanylyltransferase: AR0_04285.
* D-Glucose 1-phosphate => UDP-glucose. UTP + D-Glucose 1-phosphate <=> Diphosphate + UDP-glucose (R00289, EC 2.7.7.9). Catalysed by UTP--glucose-1-phosphate uridylyltransferase: AR0_04965.
* UDP-glucose => UDP-glucuronate. UDP-glucose + H2O + 2 NAD+ <=> UDP-glucuronate + 2 NADH + 2 H+ (R00286, EC 1.1.1.22). Catalysed by UDPglucose 6-dehydrogenase: AR0_13820.
* 2-Oxo-3-hydroxy-4-phosphobutanoate <=> O-Phospho-4-hydroxy-L-threonine. O-Phospho-4-hydroxy-L-threonine + 2-Oxoglutarate <=> 2-Oxo-3-hydroxy-4-phosphobutanoate + L-Glutamate (R05085, EC 2.6.1.52). Catalysed by phosphoserine aminotransferase: AR0_04695.
* Thiamin monophosphate => Thiamine. Thiamin monophosphate + H2O <=> Thiamine + Orthophosphate (R02135, EC 3.1.3.1). Catalysed by alkaline phosphatase: AR0_11775.
* 3-Aminopropanal => beta-Alanine. 3-Aminopropanal + NAD+ + H2O <=> beta-Alanine + NADH + H+ (R00904, EC 1.2.1.3). Catalysed by aldehyde dehydrogenase (NAD+): AR0_03350, AR0_12945.
* 8-Amino-7-(carboxyamino)nonanoate => Dethiobiotin. 8-Amino-7-(carboxyamino)nonanoate + ATP <=> Dethiobiotin + ADP + Orthophosphate (R12934, EC 6.3.3.3). Catalysed by dethiobiotin synthetase: AR0_12555.
* D-Ribose 5-phosphate + D-Glyceraldehyde 3-phosphate + L-Glutamine => Pyridoxal phosphate. D-Ribose 5-phosphate + D-Glyceraldehyde 3-phosphate + L-Glutamine <=> Pyridoxal phosphate + L-Glutamate + 3 H2O + Orthophosphate (R10089, EC 4.3.3.6). Catalysed by pyridoxal 5'-phosphate synthase pdxS subunit: AR0_04510; pyridoxal 5'-phosphate synthase pdxT subunit: AR0_04515.
* Chorismate => 4-Amino-4-deoxychorismate. Chorismate + L-Glutamine <=> 4-Amino-4-deoxychorismate + L-Glutamate (R01716, EC 2.6.1.85). Catalysed by para-aminobenzoate synthetase: AR0_05495.
* 4-Amino-4-deoxychorismate => 4-Aminobenzoate. 4-Amino-4-deoxychorismate <=> 4-Aminobenzoate + Pyruvate (R05553, EC 4.1.3.38). Catalysed by 4-amino-4-deoxychorismate lyase: AR0_12415.
* Phylloquinone => Phylloquinol. Phylloquinone + NADH + H+ <=> Phylloquinol + NAD+ (R03816, EC 1.6.5.2). Catalysed by NAD(P)H dehydrogenase (quinone): AR0_07385.
* Heme => Heme O. Heme + H2O + trans,trans-Farnesyl diphosphate <=> Heme O + Diphosphate (R07411, EC 2.5.1.141). Catalysed by heme o synthase: AR0_08380.
* Heme O => Heme A. Heme O + H2O + 2 Acceptor <=> Heme A + 2 Reduced acceptor (R07412, EC 1.17.99.9). Catalysed by heme a synthase: AR0_08365.
* GTP => 7,8-Dihydroneopterin 3'-triphosphate. GTP + H2O <=> 7,8-Dihydroneopterin 3'-triphosphate + Formate (R00424, EC 3.5.4.16). Catalysed by GTP cyclohydrolase IA: AR0_13070.
* 4-Methyl-5-(2-phosphooxyethyl)thiazole + 4-Amino-5-hydroxymethyl-2-methylpyrimidine diphosphate => Thiamin monophosphate. 4-Amino-5-hydroxymethyl-2-methylpyrimidine diphosphate + 4-Methyl-5-(2-phosphooxyethyl)thiazole <=> Diphosphate + Thiamin monophosphate (R03223, EC 2.5.1.3). Catalysed by thiamine-phosphate pyrophosphorylase: AR0_09620.
* Menaquinone => Menaquinol. Menaquinone + H+ + NADH <=> Menaquinol + NAD+ (R02964, EC 1.6.5.2). Catalysed by NAD(P)H dehydrogenase (quinone): AR0_07385.
* NAD+ => NADP+. ATP + NAD+ <=> ADP + NADP+ (R00104, EC 2.7.1.23). Catalysed by NAD+ kinase: AR0_07600.
* Dihydrofolate <=> Folate. Dihydrofolate + NAD+ <=> Folate + NADH + H+ (R02235, EC 1.5.1.3). Catalysed by dihydrofolate reductase: AR0_04775.
* Folate => Tetrahydrofolate. Tetrahydrofolate + 2 NAD+ <=> Folate + 2 NADH + 2 H+ (R00937, EC 1.5.1.3). Catalysed by dihydrofolate reductase: AR0_04775.
* Tetrahydrofolate <=> THF-L-glutamate. ATP + Tetrahydrofolate + L-Glutamate <=> ADP + Orthophosphate + THF-L-glutamate (R00942, EC 6.3.2.17). Catalysed by dihydrofolate synthase / folylpolyglutamate synthase: AR0_11370.
* Folate => Tetrahydrofolate. Tetrahydrofolate + 2 NADP+ <=> Folate + 2 NADPH + 2 H+ (R00940, EC 1.5.1.3). Catalysed by dihydrofolate reductase: AR0_04775.
* Dihydrofolate <=> Folate. Dihydrofolate + NADP+ <=> Folate + NADPH + H+ (R02236, EC 1.5.1.3). Catalysed by dihydrofolate reductase: AR0_04775.
* 4-Amino-5-hydroxymethyl-2-methylpyrimidine => 4-Amino-2-methyl-5-(phosphooxymethyl)pyrimidine. ATP + 4-Amino-5-hydroxymethyl-2-methylpyrimidine <=> ADP + 4-Amino-2-methyl-5-(phosphooxymethyl)pyrimidine (R03471, EC 2.7.1.49). Catalysed by hydroxymethylpyrimidine/phosphomethylpyrimidine kinase: AR0_07850.
* 5-(2-Hydroxyethyl)-4-methylthiazole => 4-Methyl-5-(2-phosphooxyethyl)thiazole. ATP + 5-(2-Hydroxyethyl)-4-methylthiazole <=> ADP + 4-Methyl-5-(2-phosphooxyethyl)thiazole (R04448, EC 2.7.1.50). Catalysed by hydroxyethylthiazole kinase: AR0_07855.
* Enzyme N6-(dihydrolipoyl)lysine <=> Enzyme N6-(lipoyl)lysine. Enzyme N6-(dihydrolipoyl)lysine + NAD+ <=> Enzyme N6-(lipoyl)lysine + NADH + H+ (R07618, EC 1.8.1.4). Catalysed by dihydrolipoyl dehydrogenase: AR0_02365.
* Pyridoxal <=> Pyridoxal phosphate. ATP + Pyridoxal <=> ADP + Pyridoxal phosphate (R00174, EC 2.7.1.35). Catalysed by pyridoxine kinase: AR0_05120.
* L-Methionine => S-Adenosyl-L-methionine. Orthophosphate + Diphosphate + S-Adenosyl-L-methionine <=> ATP + L-Methionine + H2O (R00177, EC 2.5.1.6). Catalysed by S-adenosylmethionine synthetase: AR0_08520.
* Nicotinamide => Nicotinate. Nicotinamide + H2O <=> Nicotinate + Ammonia (R01268, EC 3.5.1.19). Catalysed by nicotinamidase/pyrazinamidase: AR0_11965.
* Nicotinate => Nicotinate D-ribonucleotide. Nicotinate D-ribonucleotide + Diphosphate + ADP + Orthophosphate <=> Nicotinate + 5-Phospho-alpha-D-ribose 1-diphosphate + ATP + H2O + H+ (R01724, EC 6.3.4.21). Catalysed by nicotinate phosphoribosyltransferase: AR0_12095.
* Cob(I)alamin => Cobamide coenzyme. ATP + Cob(I)alamin <=> Triphosphate + Cobamide coenzyme (R01492, EC 2.5.1.17). Catalysed by cob(I)alamin adenosyltransferase: AR0_12290.
* Pyridoxine <=> Pyridoxine phosphate. ATP + Pyridoxine <=> ADP + Pyridoxine phosphate (R01909, EC 2.7.1.35). Catalysed by pyridoxine kinase: AR0_05120.
* Octanoic acid => [Lipoyl-carrier protein E2]-N6-octanoyl-L-lysine. ATP + Octanoic acid + Lipoyl-carrier protein E2 <=> [Lipoyl-carrier protein E2]-N6-octanoyl-L-lysine + AMP + Diphosphate (R12429, EC 6.3.1.20). Catalysed by lipoate---protein ligase: AR0_05870.
* 7,8-Dihydrobiopterin => Tetrahydrobiopterin. Tetrahydrobiopterin + NADP+ <=> 7,8-Dihydrobiopterin + NADPH + H+ (R11765, EC 1.5.1.3). Catalysed by dihydrofolate reductase: AR0_04775.
* THF-polyglutamate <=> THF-polyglutamate. ATP + THF-polyglutamate(n) + L-Glutamate <=> ADP + Orthophosphate + THF-polyglutamate(n+1) (R04241, EC 6.3.2.17). Catalysed by dihydrofolate synthase / folylpolyglutamate synthase: AR0_11370.

Modules complete in this genome:
* Tetrahydrofolate biosynthesis, GTP => THF (M00126)
* Adenine ribonucleotide biosynthesis, IMP => ADP,ATP (M00049)
* Pyrimidine ribonucleotide biosynthesis, UMP => UDP/UTP,CDP/CTP (M00052)
* Pantothenate biosynthesis, valine/L-aspartate => pantothenate (M00119)
* Coenzyme A biosynthesis, pantothenate => CoA (M00120)
* Lipoic acid biosynthesis, plants and bacteria, octanoyl-ACP => dihydrolipoyl-E2/H (M00881)
* Heme biosynthesis, bacteria, glutamyl-tRNA => coproporphyrin III => heme (M00926)
* Pyridoxal phosphate biosynthesis, R5P + glyceraldehyde-3P + glutamine => pyridoxal-P (M00916)
